Tetrahydrobiopterin metabolism in Escherichia coli TW10119
Subsystem of AGORA2 Escherichia coli TW10119, a genome-scale metabolic model of Escherichia coli TW10119, version 2.01. It holds 3 reactions and 2 genes.

1. 6, 7-Dihydropteridine Reductase, EC 1.5.1.34
   6,7-dihydrobiopterin + proton + Nicotinamide adenine dinucleotide - reduced -> Nicotinamide adenine dinucleotide + 5,6,7,8-tetrahydrobiopterin  (cytosol)
   Genes: ECTW10119_RS20480

2. GTP Cyclohydrolase I, EC 3.5.4.16
   GTP + Water -> 7,8-dihydroneopterin 3-triphosphate(4-) + Formate + proton  (cytosol)
   Genes: 1005522.3.3418_1.peg

3. NADPH:6, 7-Dihydropteridine Oxidoreductase Ec:1.5.1.34
   6,7-dihydrobiopterin + proton + Nicotinamide adenine dinucleotide phosphate - reduced -> Nicotinamide adenine dinucleotide phosphate + 5,6,7,8-tetrahydrobiopterin  (cytosol)
   Genes: ECTW10119_RS20480

Genes: ECTW10119_RS20480, 1005522.3.3418_1.peg